374_genome (pavan-kumar-s/community_modelling): L-citrulline biosynthesis
Organism: an organism or community that the file does not name
6 reactions and 6 genes.

1. L-Glutamine amidohydrolase, EC 6.3.5.5, 2.7.2.9
   H2O + L-Glutamine => L-Glutamate + NH3  (cytosol)
   Genes: (NODE_3_370367_367143 and NODE_3_371709_370453) or NODE_1_262155_263903

2. ATP:L-glutamate 5-phosphotransferase, EC 2.7.2.11
   ATP + L-Glutamate <=> ADP + L-Glutamyl 5-phosphate  (cytosol)
   Genes: NODE_1_642169_643272

3. L-glutamate-5-semialdehyde:NADP+ 5-oxidoreductase (phosphorylating), EC 1.2.1.41
   H+ + NADPH + L-Glutamyl 5-phosphate => Phosphate + NADP + L-Glutamate5-semialdehyde  (cytosol)
   Genes: NODE_1_645008_646294

4. L-Arginine amidinohydrolase, EC 3.5.3.1
   H2O + L-Arginine => Ornithine + Urea  (cytosol)

5. Carbamoyl-phosphate:L-ornithine carbamoyltransferase, EC 2.1.3.3
   Carbamoylphosphate + Ornithine <=> H+ + Phosphate + Citrulline  (cytosol)
   Genes: NODE_2_267590_266601

6. (S)-4-Amino-5-oxopentanoate:NADP+ 5-oxidoreductase, EC 1.2.1.41
   NADPH + L-Glutamyl 1-phosphate => Phosphate + NADP + L-Glutamate1-semialdehyde  (cytosol)
   Genes: NODE_1_645008_646294